One subsystem of AGORA2 Staphylococcus aureus CN79, a genome-scale metabolic model of Staphylococcus aureus CN79, version 2.01: 124 reactions and 10 genes.

reaction | equation | compartment | EC | gene rule | PMID
2-methylpropionyl-ACPmalonyl-[acyl-carrier-protein] C-acyltransferase (decarboxylating) | 2-methylpropionyl-ACP,isobutyryl-ACP + H+ + Malonyl-[acyl-carrier protein] -> 4-methyl-3-oxo-pentanoyl-ACP + acyl carrier protein + CO2 | cytosol | 2.3.1.41 | CN79_RS08740 and CN79_RS08745 | -
4-methyl-3-oxo-pentanoyl-ACPNADP+ oxidoreductase | 4-methyl-3-oxo-pentanoyl-ACP + H+ + NADPH <-> 4-methyl-3-hydroxy-pentanoyl-ACP + NADP+ | cytosol | 1.1.1.100 | CN79_RS09975 | -
3-methylbutanoyl-ACPmalonyl-[acyl-carrier-protein] C-acyltransferase (decarboxylating) | 3-methylbutanoyl-ACP,isovaleryl-ACP + H+ + Malonyl-[acyl-carrier protein] -> 5-methyl-3-oxo-hexanoyl-ACP + acyl carrier protein + CO2 | cytosol | 2.3.1.41 | CN79_RS08740 and CN79_RS08745 | -
5-methyl-3-oxo-hexanoyl-ACPNADP+ oxidoreductase | 5-methyl-3-oxo-hexanoyl-ACP + H+ + NADPH <-> 5-methyl-3-hydroxy-hexanoyl-ACP + NADP+ | cytosol | 1.1.1.100 | CN79_RS09975 | -
5-methyl-3-hydroxy-hexanoyl-ACP hydro-lyase | 5-methyl-3-hydroxy-hexanoyl-ACP -> 5-methyl-trans-hex-2-enoyl-ACP + H2O | cytosol | 4.2.1.59 | - | -
5-methyl-trans-hex-2-enoyl-ACPNAD+ oxidoreductase (A-specific) | 5-methyl-trans-hex-2-enoyl-ACP + H+ + NADH -> 5-methyl-hexanoyl-ACP + NAD+ | cytosol | 1.3.1.9 | CN79_RS08870 | -
5-methyl-hexanoyl-ACPmalonyl-[acyl-carrier-protein] C-acyltransferase (decarboxylating) | 5-methyl-hexanoyl-ACP + H+ + Malonyl-[acyl-carrier protein] -> 7-methyl-3-oxo-octanoyl-ACP + acyl carrier protein + CO2 | cytosol | 2.3.1.41 | CN79_RS08740 and CN79_RS08745 | -
7-methyl-3-oxo-octanoyl-ACPNADP+ oxidoreductase | 7-methyl-3-oxo-octanoyl-ACP + H+ + NADPH <-> 7-methyl-3-hydroxy-octanoyl-ACP + NADP+ | cytosol | 1.1.1.100 | CN79_RS09975 | -
7-methyl-3-hydroxy-octanoyl-ACP hydro-lyase | 7-methyl-3-hydroxy-octanoyl-ACP -> 7-methyl-trans-oct-2-enoyl-ACP + H2O | cytosol | 4.2.1.59 | - | -
7-methyl-trans-oct-2-enoyl-ACPNAD+ oxidoreductase (A-specific) | 7-methyl-trans-oct-2-enoyl-ACP + H+ + NADH -> 7-methyl-octanoyl-ACP + NAD+ | cytosol | 1.3.1.9 | CN79_RS08870 | -
7-methyl-octanoyl-ACPmalonyl-[acyl-carrier-protein] C-acyltransferase (decarboxylating) | 7-methyl-octanoyl-ACP + H+ + Malonyl-[acyl-carrier protein] -> 9-methyl-3-oxo-decanoyl-ACP + acyl carrier protein + CO2 | cytosol | 2.3.1.41 | CN79_RS08745 and CN79_RS08740 | -
9-methyl-3-oxo-decanoyl-ACPNADP+ oxidoreductase | 9-methyl-3-oxo-decanoyl-ACP + H+ + NADPH <-> 9-methyl-3-hydroxy-decanoyl-ACP + NADP+ | cytosol | 1.1.1.100 | CN79_RS09975 | -
9-methyl-3-hydroxy-decanoyl-ACP hydro-lyase | 9-methyl-3-hydroxy-decanoyl-ACP -> 9-methyl-trans-dec-2-enoyl-ACP + H2O | cytosol | 4.2.1.59 | - | -
9-methyl-trans-dec-2-enoyl-ACPNAD+ oxidoreductase (A-specific) | 9-methyl-trans-dec-2-enoyl-ACP + H+ + NADH -> 9-methyl-decanoyl-ACP + NAD+ | cytosol | 1.3.1.9 | CN79_RS08870 | -
9-methyl-decanoyl-ACPmalonyl-[acyl-carrier-protein] C-acyltransferase (decarboxylating) | 9-methyl-decanoyl-ACP + H+ + Malonyl-[acyl-carrier protein] -> 11-methyl-3-oxo-dodecanoyl-ACP + acyl carrier protein + CO2 | cytosol | 2.3.1.41 | CN79_RS08745 and CN79_RS08740 | -
11-methyl-3-oxo-dodecanoyl-ACPNADP+ oxidoreductase | 11-methyl-3-oxo-dodecanoyl-ACP + H+ + NADPH <-> 11-methyl-3-hydroxy-dodecanoyl-ACP + NADP+ | cytosol | 1.1.1.100 | CN79_RS09975 | -
11-methyl-3-hydroxy-dodecanoyl-ACP hydro-lyase | 11-methyl-3-hydroxy-dodecanoyl-ACP -> 11-methyl-trans-dodec-2-enoyl-ACP + H2O | cytosol | 4.2.1.59 | - | -
11-methyl-trans-dodec-2-enoyl-ACPNAD+ oxidoreductase (A-specific) | 11-methyl-trans-dodec-2-enoyl-ACP + H+ + NADH -> 11-methyl-dodecanoyl-ACP + NAD+ | cytosol | 1.3.1.9 | CN79_RS08870 | -
11-methyl-dodecanoyl-ACPmalonyl-[acyl-carrier-protein] C-acyltransferase (decarboxylating) | 11-methyl-dodecanoyl-ACP + H+ + Malonyl-[acyl-carrier protein] -> 13-methyl-3-oxo-tetra-decanoyl-ACP + acyl carrier protein + CO2 | cytosol | 2.3.1.41 | CN79_RS08745 and CN79_RS08740 | -
13-methyl-3-oxo-tetra-decanoyl-ACPNADP+ oxidoreductase | 13-methyl-3-oxo-tetra-decanoyl-ACP + H+ + NADPH <-> 13-methyl-3-hydroxy-tetra-decanoyl-ACP + NADP+ | cytosol | 1.1.1.100 | CN79_RS09975 | -
13-methyl-3-hydroxy-tetra-decanoyl-ACP hydro-lyase | 13-methyl-3-hydroxy-tetra-decanoyl-ACP -> 13-methyl-trans-tetra-dec-2-enoyl-ACP + H2O | cytosol | 4.2.1.59 | - | -
13-methyl-trans-tetra-dec-2-enoyl-ACPNAD+ oxidoreductase (A-specific) | 13-methyl-trans-tetra-dec-2-enoyl-ACP + H+ + NADH -> 13-methyl-tetra-decanoyl-ACP + NAD+ | cytosol | 1.3.1.9 | CN79_RS08870 | -
13-methyl-tetra-decanoyl-ACPmalonyl-[acyl-carrier-protein] C-acyltransferase (decarboxylating) | 13-methyl-tetra-decanoyl-ACP + H+ + Malonyl-[acyl-carrier protein] -> 15-methyl-3-oxo-hexa-decanoyl-ACP + acyl carrier protein + CO2 | cytosol | 2.3.1.41 | CN79_RS08745 and CN79_RS08740 | -
15-methyl-3-oxo-hexa-decanoyl-ACPNADP+ oxidoreductase | 15-methyl-3-oxo-hexa-decanoyl-ACP + H+ + NADPH <-> 15-methyl-3-hydroxy-hexa-decanoyl-ACP + NADP+ | cytosol | 1.1.1.100 | CN79_RS09975 | -
15-methyl-3-hydroxy-hexa-decanoyl-ACP hydro-lyase | 15-methyl-3-hydroxy-hexa-decanoyl-ACP -> 15-methyl-trans-hexa-dec-2-enoyl-ACP + H2O | cytosol | 4.2.1.59 | - | -
15-methyl-trans-hexa-dec-2-enoyl-ACPNAD+ oxidoreductase (A-specific) | 15-methyl-trans-hexa-dec-2-enoyl-ACP + H+ + NADH -> 15-methyl-hexa-decanoyl-ACP + NAD+ | cytosol | 1.3.1.9 | CN79_RS08870 | -
4-methyl-3-oxo-hexanoyl-ACPmalonyl-[acyl-carrier-protein] C-acyltransferase (decarboxylating) | 2-methylbutanoyl-ACP,2-methylbutyryl-ACP + H+ + Malonyl-[acyl-carrier protein] -> 4-methyl-3-oxo-hexanoyl-ACP + acyl carrier protein + CO2 | cytosol | 2.3.1.41 | CN79_RS08740 and CN79_RS08745 | -
4-methyl-3-oxo-hexanoyl-ACPNADP+ oxidoreductase | 4-methyl-3-oxo-hexanoyl-ACP + H+ + NADPH <-> 4-methyl-3-hydroxy-hexanoyl-ACP + NADP+ | cytosol | 1.1.1.100 | CN79_RS09975 | -
4-methyl-3-hydroxy-hexanoyl-ACP hydro-lyase | 4-methyl-3-hydroxy-hexanoyl-ACP -> 4-methyl-trans-hex-2-enoyl-ACP + H2O | cytosol | 4.2.1.59 | - | -
4-methyl-trans-hex-2-enoyl-ACPNAD+ oxidoreductase (A-specific) | 4-methyl-trans-hex-2-enoyl-ACP + H+ + NADH -> 4-methyl-hexanoyl-ACP + NAD+ | cytosol | 1.3.1.9 | CN79_RS08870 | -
4-methyl-hexanoyl-ACPmalonyl-[acyl-carrier-protein] C-acyltransferase (decarboxylating) | 4-methyl-hexanoyl-ACP + H+ + Malonyl-[acyl-carrier protein] -> 6-methyl-3-oxo-octanoyl-ACP + acyl carrier protein + CO2 | cytosol | 2.3.1.41 | CN79_RS08745 and CN79_RS08740 | -
6-methyl-3-oxo-octanoyl-ACPNADP+ oxidoreductase | 6-methyl-3-oxo-octanoyl-ACP + H+ + NADPH <-> 6-methyl-3-hydroxy-octanoyl-ACP + NADP+ | cytosol | 1.1.1.100 | CN79_RS09975 | -
6-methyl-3-hydroxy-octanoyl-ACP hydro-lyase | 6-methyl-3-hydroxy-octanoyl-ACP -> 6-methyl-trans-oct-2-enoyl-ACP + H2O | cytosol | 4.2.1.59 | - | -
6-methyl-trans-oct-2-enoyl-ACPNAD+ oxidoreductase (A-specific) | 6-methyl-trans-oct-2-enoyl-ACP + H+ + NADH -> 6-methyl-octanoyl-ACP + NAD+ | cytosol | 1.3.1.9 | CN79_RS08870 | -
6-methyl-octanoyl-ACPmalonyl-[acyl-carrier-protein] C-acyltransferase (decarboxylating) | 6-methyl-octanoyl-ACP + H+ + Malonyl-[acyl-carrier protein] -> 8-methyl-3-oxo-decanoyl-ACP + acyl carrier protein + CO2 | cytosol | 2.3.1.41 | CN79_RS08745 and CN79_RS08740 | -
8-methyl-3-oxo-decanoyl-ACPNADP+ oxidoreductase | 8-methyl-3-oxo-decanoyl-ACP + H+ + NADPH <-> 8-methyl-3-hydroxy-decanoyl-ACP + NADP+ | cytosol | 1.1.1.100 | CN79_RS09975 | -
8-methyl-3-hydroxy-decanoyl-ACP hydro-lyase | 8-methyl-3-hydroxy-decanoyl-ACP -> 8-methyl-trans-dec-2-enoyl-ACP + H2O | cytosol | 4.2.1.59 | - | -
8-methyl-trans-dec-2-enoyl-ACPNAD+ oxidoreductase (A-specific) | 8-methyl-trans-dec-2-enoyl-ACP + H+ + NADH -> 8-methyl-decanoyl-ACP + NAD+ | cytosol | 1.3.1.9 | CN79_RS08870 | -
8-methyl-decanoyl-ACPmalonyl-[acyl-carrier-protein] C-acyltransferase (decarboxylating) | 8-methyl-decanoyl-ACP + H+ + Malonyl-[acyl-carrier protein] -> 10-methyl-3-oxo-dodecanoyl-ACP + acyl carrier protein + CO2 | cytosol | 2.3.1.41 | CN79_RS08740 and CN79_RS08745 | -
10-methyl-3-oxo-dodecanoyl-ACPNADP+ oxidoreductase | 10-methyl-3-oxo-dodecanoyl-ACP + H+ + NADPH <-> 10-methyl-3-hydroxy-dodecanoyl-ACP + NADP+ | cytosol | 1.1.1.100 | CN79_RS09975 | -
10-methyl-3-hydroxy-dodecanoyl-ACP hydro-lyase | 10-methyl-3-hydroxy-dodecanoyl-ACP -> 10-methyl-trans-dodec-2-enoyl-ACP + H2O | cytosol | 4.2.1.59 | - | -
10-methyl-trans-dodec-2-enoyl-ACPNAD+ oxidoreductase (A-specific) | 10-methyl-trans-dodec-2-enoyl-ACP + H+ + NADH -> 10-methyl-dodecanoyl-ACP + NAD+ | cytosol | 1.3.1.9 | CN79_RS08870 | -
10-methyl-dodecanoyl-ACPmalonyl-[acyl-carrier-protein] C-acyltransferase (decarboxylating) | 10-methyl-dodecanoyl-ACP + H+ + Malonyl-[acyl-carrier protein] -> 12-methyl-3-oxo-tetra-decanoyl-ACP + acyl carrier protein + CO2 | cytosol | 2.3.1.41 | CN79_RS08740 and CN79_RS08745 | -
12-methyl-3-oxo-tetra-decanoyl-ACPNADP+ oxidoreductase | 12-methyl-3-oxo-tetra-decanoyl-ACP + H+ + NADPH <-> 12-methyl-3-hydroxy-tetra-decanoyl-ACP + NADP+ | cytosol | 1.1.1.100 | CN79_RS09975 | -
12-methyl-3-hydroxy-tetra-decanoyl-ACP hydro-lyase | 12-methyl-3-hydroxy-tetra-decanoyl-ACP -> 12-methyl-trans-tetra-dec-2-enoyl-ACP + H2O | cytosol | 4.2.1.59 | - | -
12-methyl-trans-tetra-dec-2-enoyl-ACPNAD+ oxidoreductase (A-specific) | 12-methyl-trans-tetra-dec-2-enoyl-ACP + H+ + NADH -> 12-methyl-tetra-decanoyl-ACP + NAD+ | cytosol | 1.3.1.9 | CN79_RS08870 | -
12-methyl-tetra-decanoyl-ACPmalonyl-[acyl-carrier-protein] C-acyltransferase (decarboxylating) | 12-methyl-tetra-decanoyl-ACP + H+ + Malonyl-[acyl-carrier protein] -> 14-methyl-3-oxo-hexa-decanoyl-ACP + acyl carrier protein + CO2 | cytosol | 2.3.1.41 | CN79_RS08740 and CN79_RS08745 | -
14-methyl-3-oxo-hexa-decanoyl-ACPNADP+ oxidoreductase | 14-methyl-3-oxo-hexa-decanoyl-ACP + H+ + NADPH <-> 14-methyl-3-hydroxy-hexa-decanoyl-ACP + NADP+ | cytosol | 1.1.1.100 | CN79_RS09975 | -
14-methyl-3-hydroxy-hexa-decanoyl-ACP hydro-lyase | 14-methyl-3-hydroxy-hexa-decanoyl-ACP -> 14-methyl-trans-hexa-dec-2-enoyl-ACP + H2O | cytosol | 4.2.1.59 | - | -
14-methyl-trans-hexa-dec-2-enoyl-ACPNAD+ oxidoreductase (A-specific) | 14-methyl-trans-hexa-dec-2-enoyl-ACP + H+ + NADH -> 14-methyl-hexa-decanoyl-ACP + NAD+ | cytosol | 1.3.1.9 | CN79_RS08870 | -
acyl-CoA dehydrogenase (octanoyl-CoA), reversed | H+ + NADH + trans-Oct-2-enoyl-CoA -> NAD+ + Octanoyl-CoA (n-C8:0CoA) | cytosol | 1.3.8.7, 1.3.8.8 | CN79_RS15430 | -
acyl-CoA dehydrogenase (decanoyl-CoA), reversed | trans-Dec-2-enoyl-CoA + H+ + NADH -> Decanoyl-CoA (n-C10:0CoA) + NAD+ | cytosol | 1.3.8.7, 1.3.8.8 | CN79_RS15430 | -
acyl-CoA dehydrogenase (dodecanoyl-CoA), reversed | trans-Dodec-2-enoyl-CoA + H+ + NADH -> Dodecanoyl-CoA (n-C12:0CoA) + NAD+ | cytosol | 1.3.8.7, 1.3.8.8 | CN79_RS15430 | -
acyl-CoA dehydrogenase (tetradecanoyl-CoA), reversed | H+ + NADH + trans-Tetradec-2-enoyl-CoA -> NAD+ + Tetradecanoyl-CoA (n-C14:0CoA) | cytosol | 1.3.8.7, 1.3.8.8 | CN79_RS15430 | -
acyl-CoA dehydrogenase (hexadecanoyl-CoA), irreversible | H+ + trans-Hexadec-2-enoyl-CoA + NADH -> NAD+ + Palmitoyl-CoA (n-C16:0CoA) | cytosol | 1.3.8.7, 1.3.8.8 | CN79_RS15430 | -
10-methyl-trans-undec-2-enoyl-ACPNAD+ oxidoreductase (A-specific) | 10-methyl-trans-undec-2-enoyl-ACP + H+ + NADH -> 10-methyl-undecanoyl-ACP + NAD+ | cytosol | 1.3.1.9 | CN79_RS08870 | -
10-methyl-undecanoyl-ACPmalonyl-[acyl-carrier-protein] C-acyltransferase (decarboxylating) | 10-methyl-undecanoyl-ACP + H+ + Malonyl-[acyl-carrier protein] -> 12-methyl-3-oxo-tridecanoyl-ACP + acyl carrier protein + CO2 | cytosol | 2.3.1.41 | CN79_RS08740 and CN79_RS08745 | -
12-methyl-3-oxo-tridecanoyl-ACPNADP+ oxidoreductase | 12-methyl-3-oxo-tridecanoyl-ACP + H+ + NADPH <-> 12-methyl-3-hydroxy-tridecanoyl-ACP + NADP+ | cytosol | 1.1.1.100 | CN79_RS09975 | -
12-methyl-trans-tridec-2-enoyl-ACPNAD+ oxidoreductase (A-specific) | 12-methyl-trans-tridec-2-enoyl-ACP + H+ + NADH -> 12-methyl-tridecanoyl-ACP + NAD+ | cytosol | 1.3.1.9 | CN79_RS08870 | -
12-methyl-tridecanoyl-ACPmalonyl-[acyl-carrier-protein] C-acyltransferase (decarboxylating) | 12-methyl-tridecanoyl-ACP + H+ + Malonyl-[acyl-carrier protein] -> 14-methyl-3-oxo-pentadecanoyl-ACP + acyl carrier protein + CO2 | cytosol | 2.3.1.41 | CN79_RS08740 and CN79_RS08745 | -
14-methyl-3-oxo-pentadecanoyl-ACPNADP+ oxidoreductase | 14-methyl-3-oxo-pentadecanoyl-ACP + H+ + NADPH <-> 14-methyl-3-hydroxy-pentadecanoyl-ACP + NADP+ | cytosol | 1.1.1.100 | CN79_RS09975 | -
14-methyl-trans-pentadec-2-enoyl-ACPNAD+ oxidoreductase (A-specific) | 14-methyl-trans-pentadec-2-enoyl-ACP + H+ + NADH -> 14-methyl-pentadecanoyl-ACP + NAD+ | cytosol | 1.3.1.9 | CN79_RS08870 | -
4-methyl-trans-pent-2-enoyl-ACPNAD+ oxidoreductase (A-specific) | 4-methyl-trans-pent-2-enoyl-ACP + H+ + NADH -> 4-methyl-pentanoyl-ACP + NAD+ | cytosol | 1.3.1.9 | CN79_RS08870 | -
4-methyl-pentanoyl-ACPmalonyl-[acyl-carrier-protein] C-acyltransferase (decarboxylating) | 4-methyl-pentanoyl-ACP + H+ + Malonyl-[acyl-carrier protein] -> 6-methyl-3-oxo-heptanoyl-ACP + acyl carrier protein + CO2 | cytosol | 2.3.1.41 | CN79_RS08745 and CN79_RS08740 | -
6-methyl-3-oxo-heptanoyl-ACPNADP+ oxidoreductase | 6-methyl-3-oxo-heptanoyl-ACP + H+ + NADPH <-> 6-methyl-3-hydroxy-heptanoyl-ACP + NADP+ | cytosol | 1.1.1.100 | CN79_RS09975 | -
6-methyl-trans-hept-2-enoyl-ACPNAD+ oxidoreductase (A-specific) | 6-methyl-trans-hept-2-enoyl-ACP + H+ + NADH -> 6-methyl-heptanoyl-ACP + NAD+ | cytosol | 1.3.1.9 | CN79_RS08870 | -
6-methyl-heptanoyl-ACPmalonyl-[acyl-carrier-protein] C-acyltransferase (decarboxylating) | 6-methyl-heptanoyl-ACP + H+ + Malonyl-[acyl-carrier protein] -> 8-methyl-3-oxo-nonanoyl-ACP + acyl carrier protein + CO2 | cytosol | 2.3.1.41 | CN79_RS08740 and CN79_RS08745 | -
8-methyl-3-oxo-nonanoyl-ACPNADP+ oxidoreductase | 8-methyl-3-oxo-nonanoyl-ACP + H+ + NADPH <-> 8-methyl-3-hydroxy-nonanoyl-ACP + NADP+ | cytosol | 1.1.1.100 | CN79_RS09975 | -
8-methyl-trans-non-2-enoyl-ACPNAD+ oxidoreductase (A-specific) | 8-methyl-trans-non-2-enoyl-ACP + H+ + NADH -> 8-methyl-nonanoyl-ACP + NAD+ | cytosol | 1.3.1.9 | CN79_RS08870 | -
8-methyl-nonanoyl-ACPmalonyl-[acyl-carrier-protein] C-acyltransferase (decarboxylating) | 8-methyl-nonanoyl-ACP + H+ + Malonyl-[acyl-carrier protein] -> 10-methyl-3-oxo-undecanoyl-ACP + acyl carrier protein + CO2 | cytosol | 2.3.1.41 | CN79_RS08740 and CN79_RS08745 | -
10-methyl-3-oxo-undecanoyl-ACPNADP+ oxidoreductase | 10-methyl-3-oxo-undecanoyl-ACP + H+ + NADPH <-> 10-methyl-3-hydroxy-undecanoyl-ACP + NADP+ | cytosol | 1.1.1.100 | CN79_RS09975 | -
2-Methylprop-2-enoyl-CoA (2-Methylbut-2-enoyl-CoA) | 2-methylcrotonoyl-CoA(4-) + H2O <-> (2S,3S)-3-hydroxy-2-methylbutanoyl-CoA(4-) | cytosol | 4.2.1.17 | CN79_RS05070 | -
3-hydroxyacyl-CoA dehydrogenase (2-Methylacetoacetyl-CoA) | (2S,3S)-3-hydroxy-2-methylbutanoyl-CoA(4-) + NAD+ <-> 2-methylacetoacetyl-CoA(4-) + H+ + NADH | cytosol | 1.1.1.35 | CN79_RS05070 and (CN79_RS05355 or CN79_RS05070) | -
Fatty-Acid- Coenzyme A Ligase (Tetradecanoate) | ATP + CoA + tetradecanoate (n-C14:0) -> AMP + Diphosphate + Tetradecanoyl-CoA (n-C14:0CoA) | cytosol | 6.2.1.3 | CN79_RS05080 or CN79_RS04860 or CN79_RS07005 | -
C160 Fatty Acid Activation | ATP + CoA + Hexadecanoate (n-C16:0) -> AMP + Palmitoyl-CoA (n-C16:0CoA) + Diphosphate | cytosol | 6.2.1.3 | CN79_RS05080 or CN79_RS04860 or CN79_RS07005 | -
Fatty-Acid- Coenzyme A Ligase (Hexadecenoate) | ATP + CoA + Hexadecenoate (n-C16:1) <-> AMP + Hexadecenoyl-CoA (n-C16:1CoA) + Diphosphate | cytosol | - | CN79_RS07005 or CN79_RS04860 or CN79_RS05080 | -
C180 Fatty Acid Activation | ATP + CoA + octadecanoate (n-C18:0) -> AMP + Diphosphate + Stearoyl-CoA (n-C18:0CoA) | cytosol | 6.2.1.3 | CN79_RS07005 or CN79_RS04860 or CN79_RS05080 | -
C181 Fatty Acid Activation | ATP + CoA + octadecenoate (n-C18:1) -> AMP + Octadecenoyl-CoA (n-C18:1CoA) + Diphosphate | cytosol | 6.2.1.3 | CN79_RS05080 or CN79_RS04860 or CN79_RS07005 | -
fatty-acid--CoA ligase (ANTEISO15) | ATP + CoA + Fatty acid (Anteiso-C15:0) <-> fa4coa,Anteiso-C15:0 CoA Anteisopentadecanoyl-CoA + AMP + Diphosphate | cytosol | 6.2.1.3 | CN79_RS07005 or CN79_RS05080 or CN79_RS04860 | -
fatty-acid--CoA ligase (ANTEISO17) | ATP + CoA + Fatty acid (Anteiso-C17:0) <-> fa12coa,Anteiso-C17:0 CoA Anteisoheptadecanoyl-CoA + AMP + Diphosphate | cytosol | 6.2.1.3 | CN79_RS07005 or CN79_RS05080 or CN79_RS04860 | -
fatty-acid--CoA ligase (ISO14) | ATP + CoA + Fatty acid (Iso-C14:0) <-> AMP + fa1coa,Iso-C14:0 CoA Isotetradecanoyl-CoA + Diphosphate | cytosol | 6.2.1.3 | CN79_RS07005 or CN79_RS04860 or CN79_RS05080 | -
fatty-acid--CoA ligase (ISO15) | ATP + CoA + Fatty acid (Iso-C15:0) <-> AMP + fa3coa,Iso-C15:0 CoA Isopentadecanoyl-CoA + Diphosphate | cytosol | 6.2.1.3 | CN79_RS04860 or CN79_RS05080 or CN79_RS07005 | -
fatty-acid--CoA ligase (ISO16) | ATP + CoA + Fatty acid (iso-C16:0) <-> AMP + fa6coa,Iso-C16:0 CoA Isohexadecanoyl-CoA + Diphosphate | cytosol | 6.2.1.3 | CN79_RS05080 or CN79_RS04860 or CN79_RS07005 | -
fatty-acid--CoA ligase (ISO17) | ATP + CoA + Fatty acid (Iso-C17:0) <-> AMP + fa11coa, Iso-C17:0 CoA Isoheptadecanoyl-CoA + Diphosphate | cytosol | 6.2.1.3 | CN79_RS04860 or CN79_RS05080 or CN79_RS07005 | -
3-hydroxyacyl-CoA dehydrogenase (acetoacetyl-CoA) | Acetoacetyl-CoA + H+ + NADH <-> (S)-3-hydroxybutanoyl-CoA(4-) + NAD+ | cytosol | 1.1.1.35 | CN79_RS05070 and (CN79_RS05355 or CN79_RS05070) | -
3-hydroxyacyl-CoA dehydrogenase (3-oxohexanoyl-CoA) | 3-Oxohexanoyl-CoA + H+ + NADH <-> (S)-3-Hydroxyhexanoyl-CoA + NAD+ | cytosol | 1.1.1.35 | (CN79_RS05355 or CN79_RS05070) and CN79_RS05070 | -
3-hydroxyacyl-CoA dehydrogenase (3-oxooctanoyl-CoA) | 3-Oxooctanoyl-CoA + H+ + NADH <-> (S)-3-Hydroxyoctanoyl-CoA + NAD+ | cytosol | 1.1.1.35 | (CN79_RS05355 or CN79_RS05070) and CN79_RS05070 | -
3-hydroxyacyl-CoA dehydrogenase (3-oxodecanoyl-CoA) | 3-Oxodecanoyl-CoA + H+ + NADH <-> (S)-3-Hydroxydecanoyl-CoA + NAD+ | cytosol | 1.1.1.35 | CN79_RS05070 and (CN79_RS05355 or CN79_RS05070) | -
3-hydroxyacyl-CoA dehydrogenase (3-oxododecanoyl-CoA) | 3-Oxododecanoyl-CoA + H+ + NADH <-> (S)-3-Hydroxydodecanoyl-CoA + NAD+ | cytosol | 1.1.1.35 | (CN79_RS05355 or CN79_RS05070) and CN79_RS05070 | -
3-hydroxyacyl-CoA dehydrogenase (3-oxotetradecanoyl-CoA) | 3-Oxotetradecanoyl-CoA + H+ + NADH <-> (S)-3-Hydroxytetradecanoyl-CoA + NAD+ | cytosol | 1.1.1.35 | CN79_RS05070 and (CN79_RS05070 or CN79_RS05355) | -
3-hydroxyacyl-CoA dehydrogenase (3-oxohexadecanoyl-CoA) | 3-oxopalmitoyl-CoA(4-) + H+ + NADH <-> (S)-3-Hydroxyhexadecanoyl-CoA + NAD+ | cytosol | 1.1.1.35 | (CN79_RS05355 or CN79_RS05070) and CN79_RS05070 | -
3-hydroxyadipyl-CoA dehydrogenase (NADH) | (3S)-3-Hydroxyadipyl-CoA + NAD+ -> H+ + NADH + 3-Oxoadipyl-CoA | cytosol | 1.1.1.35 | (CN79_RS05070 or CN79_RS05355) and CN79_RS05070 | -
beta-ketoacyl-ACP synthase | Acetyl-ACP + H+ + Malonyl-[acyl-carrier protein] -> acyl carrier protein + Acetoacetyl-ACP + CO2 | cytosol | 2.3.1.41 | CN79_RS08745 and CN79_RS08740 | -
3-oxoacyl-[acyl-carrier-protein] reductase (n-C4:0) | Acetoacetyl-ACP + H+ + NADPH <-> (3R)-3-Hydroxyacyl-[acyl-carrier protein] + NADP+ | cytosol | 1.1.1.100 | CN79_RS09975 | -
3-hydroxyacyl-[acyl-carrier-protein] dehydratase (n-C4:0) | (3R)-3-Hydroxyacyl-[acyl-carrier protein] -> But-2-enoyl-[acyl-carrier protein] + H2O | cytosol | 4.2.1.59 | - | -
enoyl-[acyl-carrier-protein] reductase (NADH) (n-C4:0) | But-2-enoyl-[acyl-carrier protein] + H+ + NADH -> Butyryl-ACP (n-C4:0ACP) + NAD+ | cytosol | 1.3.1.9 | CN79_RS08870 | -
3-oxoacyl-[acyl-carrier-protein] synthase (n-C6:0) | Butyryl-ACP (n-C4:0ACP) + H+ + Malonyl-[acyl-carrier protein] -> 3-Oxohexanoyl-[acyl-carrier protein] + acyl carrier protein + CO2 | cytosol | 2.3.1.41 | CN79_RS08745 and CN79_RS08740 | -
3-oxoacyl-[acyl-carrier-protein] reductase (n-C6:0) | 3-Oxohexanoyl-[acyl-carrier protein] + H+ + NADPH <-> (R)-3-Hydroxyhexanoyl-[acyl-carrier protein] + NADP+ | cytosol | 1.1.1.100 | CN79_RS09975 | -
3-hydroxyacyl-[acyl-carrier-protein] dehydratase (n-C6:0) | (R)-3-Hydroxyhexanoyl-[acyl-carrier protein] -> H2O + trans-Hex-2-enoyl-[acyl-carrier protein] | cytosol | 4.2.1.59 | - | -
enoyl-[acyl-carrier-protein] reductase (NADH) (n-C6:0) | H+ + NADH + trans-Hex-2-enoyl-[acyl-carrier protein] -> Hexanoyl-ACP (n-C6:0ACP) + NAD+ | cytosol | 1.3.1.9 | CN79_RS08870 | -
3-oxoacyl-[acyl-carrier-protein] synthase (n-C8:0) | H+ + Hexanoyl-ACP (n-C6:0ACP) + Malonyl-[acyl-carrier protein] -> 3-Oxooctanoyl-[acyl-carrier protein] + acyl carrier protein + CO2 | cytosol | 2.3.1.41 | CN79_RS08740 and CN79_RS08745 | -
3-oxoacyl-[acyl-carrier-protein] reductase (n-C8:0) | 3-Oxooctanoyl-[acyl-carrier protein] + H+ + NADPH <-> (R)-3-Hydroxyoctanoyl-[acyl-carrier protein] + NADP+ | cytosol | 1.1.1.100 | CN79_RS09975 | -
3-hydroxyacyl-[acyl-carrier-protein] dehydratase (n-C8:0) | (R)-3-Hydroxyoctanoyl-[acyl-carrier protein] -> H2O + trans-Oct-2-enoyl-[acyl-carrier protein] | cytosol | 4.2.1.59 | - | -
enoyl-[acyl-carrier-protein] reductase (NADH) (n-C8:0) | H+ + NADH + trans-Oct-2-enoyl-[acyl-carrier protein] -> NAD+ + Octanoyl-ACP (n-C8:0ACP) | cytosol | 1.3.1.9 | CN79_RS08870 | -
3-oxoacyl-[acyl-carrier-protein] synthase (n-C10:0) | H+ + Malonyl-[acyl-carrier protein] + Octanoyl-ACP (n-C8:0ACP) -> 3-Oxodecanoyl-[acyl-carrier protein] + acyl carrier protein + CO2 | cytosol | 2.3.1.41 | CN79_RS08740 and CN79_RS08745 | -
3-oxoacyl-[acyl-carrier-protein] reductase (n-C10:0) | 3-Oxodecanoyl-[acyl-carrier protein] + H+ + NADPH <-> (R)-3-Hydroxydecanoyl-[acyl-carrier protein] + NADP+ | cytosol | 1.1.1.100 | CN79_RS09975 | -
3-hydroxyacyl-[acyl-carrier-protein] dehydratase (n-C10:0) | (R)-3-Hydroxydecanoyl-[acyl-carrier protein] -> H2O + trans-Dec-2-enoyl-[acyl-carrier protein] | cytosol | 4.2.1.59 | - | -
enoyl-[acyl-carrier-protein] reductase (NADH) (n-C10:0) | H+ + NADH + trans-Dec-2-enoyl-[acyl-carrier protein] -> Decanoyl-ACP (n-C10:0ACP) + NAD+ | cytosol | 1.3.1.9 | CN79_RS08870 | -
3-oxoacyl-[acyl-carrier-protein] synthase (n-C12:0) | Decanoyl-ACP (n-C10:0ACP) + H+ + Malonyl-[acyl-carrier protein] -> 3-Oxododecanoyl-[acyl-carrier protein] + acyl carrier protein + CO2 | cytosol | 2.3.1.41 | CN79_RS08740 and CN79_RS08745 | -
3-oxoacyl-[acyl-carrier-protein] reductase (n-C12:0) | 3-Oxododecanoyl-[acyl-carrier protein] + H+ + NADPH <-> (R)-3-Hydroxydodecanoyl-[acyl-carrier protein] + NADP+ | cytosol | 1.1.1.100 | CN79_RS09975 | -
3-hydroxyacyl-[acyl-carrier-protein] dehydratase (n-C12:0) | (R)-3-Hydroxydodecanoyl-[acyl-carrier protein] -> H2O + trans-Dodec-2-enoyl-[acyl-carrier protein] | cytosol | 4.2.1.59 | - | -
enoyl-[acyl-carrier-protein] reductase (NADH) (n-C12:0) | H+ + NADH + trans-Dodec-2-enoyl-[acyl-carrier protein] -> Dodecanoyl-ACP (n-C12:0ACP) + NAD+ | cytosol | 1.3.1.9 | CN79_RS08870 | -
3-oxoacyl-[acyl-carrier-protein] synthase (n-C14:0) | Dodecanoyl-ACP (n-C12:0ACP) + H+ + Malonyl-[acyl-carrier protein] -> 3-Oxotetradecanoyl-[acyl-carrier protein] + acyl carrier protein + CO2 | cytosol | 2.3.1.41 | CN79_RS08745 and CN79_RS08740 | -
3-oxoacyl-[acyl-carrier-protein] reductase (n-C14:0) | 3-Oxotetradecanoyl-[acyl-carrier protein] + H+ + NADPH <-> (R)-3-Hydroxytetradecanoyl-[acyl-carrier protein] + NADP+ | cytosol | 1.1.1.100 | CN79_RS09975 | -
3-hydroxyacyl-[acyl-carrier-protein] dehydratase (n-C14:0) | (R)-3-Hydroxytetradecanoyl-[acyl-carrier protein] -> H2O + trans-Tetradec-2-enoyl-[acyl-carrier protein] | cytosol | 4.2.1.59 | - | -
enoyl-[acyl-carrier-protein] reductase (NADH) (n-C14:0) | H+ + NADH + trans-Tetradec-2-enoyl-[acyl-carrier protein] -> Myristoyl-ACP (n-C14:0ACP) + NAD+ | cytosol | 1.3.1.9 | CN79_RS08870 | -
3-oxoacyl-[acyl-carrier-protein] synthase (n-C16:0) | H+ + Malonyl-[acyl-carrier protein] + Myristoyl-ACP (n-C14:0ACP) -> 3-Oxohexadecanoyl-[acyl-carrier protein] + acyl carrier protein + CO2 | cytosol | 2.3.1.41 | CN79_RS08740 and CN79_RS08745 | -
3-oxoacyl-[acyl-carrier-protein] reductase (n-C16:0) | 3-Oxohexadecanoyl-[acyl-carrier protein] + H+ + NADPH <-> R-3-hydroxypalmitoyl-[acyl-carrier protein] + NADP+ | cytosol | 1.1.1.100 | CN79_RS09975 | -
3-hydroxyacyl-[acyl-carrier-protein] dehydratase (n-C16:0) | R-3-hydroxypalmitoyl-[acyl-carrier protein] -> H2O + trans-Hexadec-2-enoyl-[acyl-carrier protein] | cytosol | 4.2.1.59 | - | -
enoyl-[acyl-carrier-protein] reductase (NADH) (n-C16:0) | H+ + NADH + trans-Hexadec-2-enoyl-[acyl-carrier protein] -> NAD+ + Palmitoyl-ACP (n-C16:0ACP) | cytosol | 1.3.1.9 | CN79_RS08870 | -
3-oxoacyl-[acyl-carrier-protein] synthase (n-C18:0) | H+ + Malonyl-[acyl-carrier protein] + Palmitoyl-ACP (n-C16:0ACP) -> 3-Oxooctadecanoyl-[acyl-carrier protein] + acyl carrier protein + CO2 | cytosol | 2.3.1.41 | CN79_RS08740 and CN79_RS08745 | -
3-oxoacyl-[acyl-carrier-protein] reductase (n-C18:0) | 3-Oxooctadecanoyl-[acyl-carrier protein] + H+ + NADPH <-> (R)-3-Hydroxyoctadecanoyl-[acyl-carrier protein] + NADP+ | cytosol | 1.1.1.100 | CN79_RS09975 | -
3-hydroxyacyl-[acyl-carrier-protein] dehydratase (n-C18:0) | (R)-3-Hydroxyoctadecanoyl-[acyl-carrier protein] -> H2O + trans-octadec-2-enoyl-[acyl-carrier protein] | cytosol | 4.2.1.59 | - | -
enoyl-[acyl-carrier-protein] reductase (NADH) (n-C18:0) | H+ + NADH + trans-octadec-2-enoyl-[acyl-carrier protein] -> NAD+ + Octadecanoyl-ACP (n-C18:0ACP) | cytosol | 1.3.1.9 | CN79_RS08870 | -

Subsystem: Fatty acid synthesis